One subsystem of AGORA2 Helicobacter pylori CPY6081, a genome-scale metabolic model of Helicobacter pylori CPY6081, version 2.01: 8 reactions and 8 genes.
Reactions are grouped by the subsystem they have in other AGORA2 strains.

1. Ferrochelatase, Cytosol
   Fe2+ + Protoporphyrin -> 2 H+ + Protoheme  (cytoplasm)
   Genes: AYS39_RS01265

2. glutamate-1-semialdehyde aminotransferase, EC 5.4.3.8
   L-Glutamate 1-semialdehyde <-> 5-Amino-4-oxopentanoate  (cytoplasm)
   Genes: AYS39_RS04760

3. Porphobilinogen Synthase, EC 4.2.1.24
   2 5-Amino-4-oxopentanoate -> 2 H2O + H+ + Porphobilinogen  (cytoplasm)
   Genes: AYS39_RS00645

4. Hydroxymethylbilane Synthase, EC 2.5.1.61, 4.3.1.8
   H2O + 4 Porphobilinogen -> Hydroxymethylbilane + 4 Ammonium  (cytoplasm)
   Genes: AYS39_RS01010

5. Uroporphyrinogen-Iii Synthase, EC 4.2.1.75
   Hydroxymethylbilane -> H2O + Uroporphyrinogen III  (cytoplasm)
   Genes: WP_001207017.1 or AYS39_RS00105

6. Uroporphyrinogen Decarboxylase (Uroporphyrinogen Iii), EC 4.1.1.37
   4 H+ + Uroporphyrinogen III -> 4 CO2 + Coproporphyrinogen III  (cytoplasm)
   Genes: AYS39_RS01950

7. Coproporphyrinogen Oxidase (O2 Required), EC 1.3.3.3
   Coproporphyrinogen III + 2 H+ + O2 -> 2 CO2 + 2 H2O + Protoporphyrinogen IX  (cytoplasm)
   Genes: AYS39_RS00095

8. uroporphyrinogen decarboxylase (uroporphyrinogen I), EC 4.1.1.37
   UroporphyrinogenI + 4 H+ -> 4 CO2 + Coproporphyrinogen I  (cytoplasm)
   Genes: AYS39_RS01950

Subsystem: Heme synthesis